Folate biosynthesis in an organism or community that the file does not name
Subsystem of new_model_v3 (LewisLabUCSD/celegans_reconciliation), a genome-scale metabolic model of an organism or community that the file does not name. It holds 11 reactions and 7 genes.

1. Tetrahydrofolyl-[Glu](n):L-glutamate gamma-ligase (ADP-forming) (producing 5thf)
   4 ATP + 4 L-Glutamate + 5,6,7,8-Tetrahydrofolate -> 4 H+ + 4 ADP + 4 Phosphate + pentaglutamyl folate (THF)  (mitochondrion)
   Genes: F25B5.6

2. Tetrahydrofolyl-[Glu](n):L-glutamate gamma-ligase (ADP-forming) (producing 7thf)
   2 ATP + 2 L-Glutamate + pentaglutamyl folate (THF) -> 2 H+ + 2 ADP + 2 Phosphate + heptaglutamyl folate (THF)  (mitochondrion)
   Genes: F25B5.6

3. polyglutamylated thf demand (mitochondrial)
   heptaglutamyl folate (THF) ->  (mitochondrion)
   Genes: NA

4. 2-amino-4-hydroxy-6-(erythro-1,2,3-trihydroxypropyl) dihydropteridine triphosphate lyase
   2-Amino-4-hydroxy-6-(erythro-1,2,3-trihydroxypropyl)dihydropteridine triphosphate -> 6-Pyruvoyl-5,6,7,8-tetrahydropterin + Inorganic triphosphate  (cytosol)
   Genes: pZK54.2

5. sepiapterin reductase
   2 H+ + 2 NADPH + 6-Pyruvoyl-5,6,7,8-tetrahydropterin -> 2 NADP+ + Tetrahydrobiopterin  (cytosol)
   Genes: unknown gene

6. 5,6,7,8-tetrahydrobiopterin:NAD+ oxidoreductase
   H+ + NADH + 6,7-Dihydrobiopterin -> NAD+ + Tetrahydrobiopterin  (cytosol)
   Genes: T03F6.1

7. 5,6,7,8-tetrahydrobiopterin:NADP+ oxidoreductase
   H+ + NADPH + 6,7-Dihydrobiopterin -> NADP+ + Tetrahydrobiopterin  (cytosol)
   Genes: T03F6.1

8. 2-Amino-4-hydroxy-6-(erythro-1,2,3-trihydroxypropyl) dihydropteridine triphosphate phosphohydrolase (alkaline optimum)
   3 H2O + 2-Amino-4-hydroxy-6-(erythro-1,2,3-trihydroxypropyl)dihydropteridine triphosphate -> 2 H+ + 3 Phosphate + Dihydroneopterin  (cytosol)
   Genes: Y105C5B.3

9. Dihydroneopterin demand
   Dihydroneopterin ->  (cytosol)
   Genes: NA

10. cyclic pyranopterin phosphate synthase
   GTP -> Diphosphate + cyclic pyranopterin monophosphate  (cytosol)
   Genes: F49E2.1 or F49H6.5

11. polyglutamylated thf demand (cytosol)
   heptaglutamyl folate (THF) ->  (cytosol)
   Genes: NA

Genes: F25B5.6, pZK54.2, T03F6.1, Y105C5B.3, F49E2.1, F49H6.5, NA